Cardiolipin Biosynthesis CL(i-13:0/i-17:0/a-15:0/i-17:0) (SMP0058553, PW059478)

Organism: Homo sapiens
Category: Disease

Summary
Cardiolipin (CL) is an important component of the inner mitochondrial membrane where it constitutes about 20% of the total lipid composition. It is essential for the optimal function of numerous enzymes that are involved in mitochondrial energy metabolism. (Wikipedia) Cardiolipin biosynthesis occurs mainly in the mitochondria, but there also exists an alternative synthesis route for CDP-diacylglycerol that takes place in the endoplasmic reticulum. This second route may supplement this pathway. All membrane-localized enzymes are coloured dark green in the image. First, dihydroxyacetone phosphate (or glycerone phosphate) from glycolysis is used by the cytosolic enzyme glycerol-3-phosphate dehydrogenase [NAD(+)] to synthesize sn-glycerol 3-phosphate. Second, the mitochondrial outer membrane enzyme glycerol-3-phosphate acyltransferase esterifies an acyl-group to the sn-1 position of sn-glycerol 3-phosphate to form 1-acyl-sn-glycerol 3-phosphate (lysophosphatidic acid or LPA). Third, the enzyme 1-acyl-sn-glycerol-3-phosphate acyltransferase converts LPA into phosphatidic acid (PA or 1,2-diacyl-sn-glycerol 3-phosphate) by esterifying an acyl-group to the sn-2 position of the glycerol backbone. PA is then transferred to the inner mitochondrial membrane to continue cardiolipin synthesis. Fourth, magnesium-dependent phosphatidate cytidylyltransferase catalyzes the conversion of PA into CDP-diacylglycerol. Fifth, CDP-diacylglycerol--glycerol-3-phosphate 3-phosphatidyltransferase synthesizes phosphatidylglycerophosphate (PGP). Sixth, phosphatidylglycerophosphatase and protein-tyrosine phosphatase dephosphorylates PGP to form phosphatidylglycerol (PG). Last, cardiolipin synthase catalyzes the synthesis of cardiolipin by transferring a phosphatidyl group from a second CDP-diacylglycerol to PG. It requires a divalent metal cation cofactor. Newly synthesized cardiolipins undergo remodeling, a process carried out by the enzyme tafazzin. A mutated tafazzin gene disrupts this post-synthetic remodeling and causes Barth syndrome (BTHS), an X-linked human disease (PMID: 16973164). BTHS patients seem to lack acyl specificity and consequently, many potential cardiolipin species can exist (PMID: 16226238).

Reactions
1. NADH + Dihydroxyacetone phosphate + Hydrogen Ion => NAD + Glycerol 3-phosphate; enzyme: Glycerol-3-phosphate dehydrogenase [NAD(+)], cytoplasmic (GPD1)
2. Isotridecanoyl-CoA + Glycerol 3-phosphate => Coenzyme A + LPA(i-13:0/0:0); enzyme: Glycerol-3-phosphate acyltransferase 1, mitochondrial (GPAM)
3. LPA(i-13:0/0:0) + Isoheptadecanoyl-CoA => Coenzyme A + PA(i-13:0/i-17:0); enzyme: 1-acyl-sn-glycerol-3-phosphate acyltransferase epsilon (AGPAT5)
4. Cytidine triphosphate + PA(i-13:0/i-17:0) => CDP-DG(i-13:0/i-17:0) + Pyrophosphate; enzyme: Phosphatidate cytidylyltransferase 2 (CDS2); EC 2.7.7.41
5. CDP-DG(i-13:0/i-17:0) + Glycerol 3-phosphate => Cytidine monophosphate + PGP(i-13:0/i-17:0); enzyme: CDP-diacylglycerol--glycerol-3-phosphate 3-phosphatidyltransferase, mitochondrial (PGS1); EC 2.7.8.5
6. Water + PGP(i-13:0/i-17:0) => PG(i-13:0/i-17:0) + Phosphate; enzyme: Phosphatidylglycerophosphatase and protein-tyrosine phosphatase 1 (PTPMT1)
7. PG(i-13:0/i-17:0) + CDP-DG(a-15:0/i-17:0) => Cytidine monophosphate + CL(i-13:0/i-17:0/a-15:0/i-17:0); enzyme: Cardiolipin synthase (CRLS1)

Linked pathways
Glycolysis via Dihydroxyacetone phosphate

Proteins
Phosphatidate cytidylyltransferase 2 (CDS2, O95674); Cardiolipin synthase (CRLS1, Q9UJA2); CDP-diacylglycerol--glycerol-3-phosphate 3-phosphatidyltransferase, mitochondrial (PGS1, Q32NB8); Glycerol-3-phosphate acyltransferase 1, mitochondrial (GPAM, Q9HCL2); Glycerol-3-phosphate dehydrogenase [NAD(+)], cytoplasmic (GPD1, P21695); Phosphatidylglycerophosphatase and protein-tyrosine phosphatase 1 (PTPMT1, Q8WUK0); 1-acyl-sn-glycerol-3-phosphate acyltransferase epsilon (AGPAT5, Q9NUQ2)

Metabolites
CDP-DG(a-15:0/i-17:0); CDP-DG(i-13:0/i-17:0); CL(i-13:0/i-17:0/a-15:0/i-17:0); Coenzyme A; Cytidine monophosphate; Cytidine triphosphate; Dihydroxyacetone phosphate; Glycerol 3-phosphate; Hydrogen Ion; Isoheptadecanoyl-CoA; Isotridecanoyl-CoA; LPA(i-13:0/0:0); NAD; NADH; PA(i-13:0/i-17:0); PG(i-13:0/i-17:0); PGP(i-13:0/i-17:0); Phosphate; Pyrophosphate; Water

References
PMID 16678169, PMID 21173190, PMID 22409430, PMID 18238778, PMID 16460752, PMID 24549054, PMID 7772607, PMID 14702039, PMID 17974005